ModelinRefCondition_pgp161_c (bgoli/cbmpy-dev): Alanine and Aspartate Metabolism
Organism: an organism or community that the file does not name
6 reactions.
The model file names no subsystems; reactions are grouped by the subsystem or pathway that their identifiers have in BiGG, VMH, KEGG or MetaCyc, so a group may be only a fragment of its pathway.

1. alanine racemase (ALAR), EC 5.1.1.1
   L-Alanine <-> D-Alanine  (cytosol)

2. aspartate-semialdehyde dehydrogenase, irreversible (ASADi)
   H+ + NADPH + 4-Phospho-L-aspartate -> NADP+ + Phosphate + L-Aspartate 4-semialdehyde  (cytosol)

3. L-asparaginase (ASNN), EC 3.5.1.1, 3.5.1.38, 3.5.5.4
   H2O + L-Asparagine -> L-Aspartate + Ammonium  (cytosol)

4. aspartate transaminase (ASPTA), EC 2.6.1.1
   2-Oxoglutarate + L-Aspartate <-> L-Glutamate + Oxaloacetate  (cytosol)

5. L-aspartate oxidase (ASPO1), EC 1.4.3.16, 1.4.3.2
   L-Aspartate + H2O + O2 -> Ammonium + Oxaloacetate + Hydrogen peroxide  (cytosol)

6. asparagine synthase (glutamine-hydrolysing) (ASNS1), EC 6.3.5.4
   ATP + H2O + L-Glutamine + L-Aspartate -> H+ + Diphosphate + L-Glutamate + AMP + L-Asparagine  (cytosol)